One subsystem of Coprococcus eutactus ATCC 27759 (cgj-tang/MAMBO_MCMC_run), a genome-scale metabolic model of Coprococcus eutactus ATCC 27759: 4 reactions and 1 gene.
The model file names no subsystems; reactions are grouped by the subsystem or pathway that their identifiers have in BiGG, VMH, KEGG or MetaCyc, so a group may be only a fragment of its pathway.

1. L,L-diaminopimelate aminotransferase, EC 2.6.1.83
   LL-2,6-Diaminoheptanedioate + 2-Oxoglutarate <=> L-glutamate(1-) + H2O + H+ + 2,3,4,5-Tetrahydrodipicolinate  (cytosol)
   Genes: 411474.6.peg.402 [g2]

2. 2-Aminoadipate 6-semialdehyde, EC 1.4.1.18
   L-allysine => H2O + H+ + 1-piperideine-6-carboxylate  (cytosol)

3. 6-Amino-2-oxohexanoate cyclation
   6-amino-2-oxohexanoic acid <=> 1-piperideine-2-carboxylate + H2O  (cytosol)

4. L-2-Amino-6-oxopimelate conversion to 2,3,4,5-Tetrahydrodipicolinate (spontaneous)
   L-2-Amino-6-oxopimelate => H2O + H+ + 2,3,4,5-Tetrahydrodipicolinate  (cytosol)

Subsystem: Lysine metabolism